Pathway: Phosphotransferase system (PTS) - Salinibacter ruber M8
KEGG pathway srm02060
Organism: Salinibacter ruber M8 (Prokaryotes > Bacteria > Rhodothermota > Salinibacter)
Derived from the reference map by orthology, which does not show that the pathway is active here.
Class: Environmental Information Processing > Membrane transport

The phosphoenolpyruvate (PEP)-dependent phosphotransferase system (PTS) is a major mechanism used by bacteria for uptake of carbohydrates, particularly hexoses, hexitols, and disaccharides, where the source of energy is from PEP. The PTS consists of two general components, enzyme I (EI) and histidine phosphocarrier protein (HPr), and of membrane-bound sugar specific permeases (enzymes II). Each enzyme II (EII) complex consists of one or two hydrophobic integral membrane domains (domains C and D) and two hydrophilic domains (domains A and B). EII complexes may exist as distinct proteins or as a single multidomain protein. The PTS catalyzes the uptake of carbohydrates and their conversion into their respective phosphoesters during transport. There are four successive phosphoryl transfers in the PTS. Initial autophosphorylation of EI, using PEP as a substrate, is followed by transfer of the phosphoryl group from EI to HPr. EIIA catalyzes the self-phosphoryl transfer from HPr after which the phosphoryl group is transferred to histidine or cysteine residues of EIIB. The sugar is transported through the membrane-bound EIIC and is phosphorylated by the appropriate sugar-specific EIIB.

Interactions and regulation (reference wiring, genes placed by orthology):
* Key: -> activation, -| inhibition, => induced expression, =| repressed expression, --- binding, -+- dissociation, ..> indirect effect, -/- lost interaction, ... state change.
* ptsI -> SRM_02081 [ptsH] (phosphorylation)
* SRM_02081 [ptsH] -> SRM_01019 [fruB] (phosphorylation)

Genes:
* ptsI (SRM_02080): Phosphoenolpyruvate-protein phosphotransferase [K08483; EC 2.7.3.9]
* SRM_02081: HPr-like protein crh [K02784]
* SRM_01019: sugar phosphotransferase system protein [K02768; EC 2.7.1.202]

Compounds on the reference map, across all species:
Pyruvate; D-Glucose; Ascorbate; Phosphoenolpyruvate; Sucrose; D-Glucose 6-phosphate; D-Fructose; N-Acetyl-D-glucosamine; D-Mannose; Cellobiose; Maltose; Lactose; D-Mannose 6-phosphate; D-Glucosamine; D-Glucosamine 6-phosphate; N-Acetyl-D-glucosamine 6-phosphate; Mannitol; D-Mannitol 1-phosphate; alpha,alpha'-Trehalose 6-phosphate; Nitrogen; D-Sorbitol; beta-D-Glucoside; alpha,alpha-Trehalose; D-Fructose 1-phosphate; Sorbitol 6-phosphate; N-Acetyl-D-galactosamine; Phospho-beta-D-glucoside; Salicin; Sorbose; Galactitol; D-Galactosamine; N-Acetylmuramate; Sorbose 1-phosphate; Lactose 6'-phosphate; Maltose 6-phosphate; Arbutin; Arbutin 6-phosphate; Salicin 6-phosphate; Galactitol 1-phosphate; N-Acetyl-D-galactosamine 6-phosphate; D-Galactosamine 6-phosphate; 2-O-(alpha-D-Mannosyl)-D-glycerate; L-Ascorbate 6-phosphate; Sucrose 6-phosphate; N-Acetylmuramic acid 6-phosphate; 2-O-(6-Phospho-alpha-mannosyl)-D-glycerate
